Cardiolipin Biosynthesis CL(18:1(11Z)/18:2(9Z,12Z)/20:3(5Z,8Z,11Z)/20:3(8Z,11Z,14Z)) (SMP0085118, PW086136)

Organism: Caenorhabditis elegans
Category: Metabolic

Summary:
Cardiolipin (CL) is an important component of the inner mitochondrial membrane where it constitutes about 20% of the total lipid composition. It is essential for the optimal function of numerous enzymes that are involved in mitochondrial energy metabolism (Wikipedia). Cardiolipin biosynthesis occurs mainly in the mitochondria, but there also exists an alternative synthesis route for CDP-diacylglycerol that takes place in the endoplasmic reticulum. This second route may supplement this pathway. All membrane-localized enzymes are coloured dark green in the image. First, dihydroxyacetone phosphate (or glycerone phosphate) from glycolysis is used by the cytosolic enzyme glycerol-3-phosphate dehydrogenase [NAD(+)] to synthesize sn-glycerol 3-phosphate. Second, the mitochondrial outer membrane enzyme glycerol-3-phosphate acyltransferase esterifies an acyl-group to the sn-1 position of sn-glycerol 3-phosphate to form 1-acyl-sn-glycerol 3-phosphate (lysophosphatidic acid or LPA). Third, the enzyme 1-acyl-sn-glycerol-3-phosphate acyltransferase converts LPA into phosphatidic acid (PA or 1,2-diacyl-sn-glycerol 3-phosphate) by esterifying an acyl-group to the sn-2 position of the glycerol backbone. PA is then transferred to the inner mitochondrial membrane to continue cardiolipin synthesis. Fourth, magnesium-dependent phosphatidate cytidylyltransferase catalyzes the conversion of PA into CDP-diacylglycerol. Fifth, CDP-diacylglycerol--glycerol-3-phosphate 3-phosphatidyltransferase synthesizes phosphatidylglycerophosphate (PGP). Sixth, phosphatidylglycerophosphatase and protein-tyrosine phosphatase dephosphorylates PGP to form phosphatidylglycerol (PG). Last, cardiolipin synthase catalyzes the synthesis of cardiolipin by transferring a phosphatidyl group from a second CDP-diacylglycerol to PG.

Proteins:
Probable glycerol-3-phosphate dehydrogenase 2 (gpdh-2, P34517); Probable cardiolipin synthase (CMP-forming) (crls-1, O01916); Uncharacterized protein (F13D11.3, Q19388); CDP-diacylglycerol--glycerol-3-phosphate 3-phosphatidyltransferase (pgs-1, Q9BL79); Phosphatidate cytidylyltransferase (cdgs-1, P53439); Putative 1-acyl-sn-glycerol-3-phosphate acyltransferase acl-1 (acl-1, Q93841); Probable glycerol-3-phosphate acyltransferase, mitochondrial (acl-6, Q22949)

Metabolites:
CDP-DG(18:1(11Z)/18:2(9Z,12Z)); CDP-DG(20:3(5Z,8Z,11Z)/20:3(8Z,11Z,14Z)); CL(18:1(11Z)/18:2(9Z,12Z)/20:3(5Z,8Z,11Z)/20:3(8Z,11Z,14Z)); Coenzyme A; Cytidine monophosphate; Cytidine triphosphate; Dihydroxyacetone phosphate; Glycerol 3-phosphate; Hydrogen Ion; LPA(18:1(11Z)/0:0); Linoleoyl-CoA; NAD; NADH; PA(18:1(11Z)/18:2(9Z,12Z)); PG(18:1(11Z)/18:2(9Z,12Z)); PGP(18:1(11Z)/18:2(9Z,12Z)); Phosphate; Pyrophosphate; Water; cis-Vaccenoyl-CoA

Reactions and transport:
1. NADH + Dihydroxyacetone phosphate + Hydrogen Ion => NAD + Glycerol 3-phosphate; enzyme: Glycerol-3-phosphate dehydrogenase [NAD(+)], cytoplasmic (gpdh-2)
2. Glycerol 3-phosphate + cis-Vaccenoyl-CoA => Coenzyme A + LPA(18:1(11Z)/0:0); enzyme: Probable glycerol-3-phosphate acyltransferase, mitochondrial (acl-6)
3. Linoleoyl-CoA + LPA(18:1(11Z)/0:0) => Coenzyme A + PA(18:1(11Z)/18:2(9Z,12Z)); enzyme: Putative 1-acyl-sn-glycerol-3-phosphate acyltransferase acl-1 (acl-1)
4. Transport: PA(18:1(11Z)/18:2(9Z,12Z)) [Mitochondrial Outer Membrane] => PA(18:1(11Z)/18:2(9Z,12Z)) [Mitochondrial Inner Membrane]
5. PA(18:1(11Z)/18:2(9Z,12Z)) + Cytidine triphosphate => CDP-DG(18:1(11Z)/18:2(9Z,12Z)) + Pyrophosphate; enzyme: Phosphatidate cytidylyltransferase (cdgs-1); EC 2.7.7.41
6. CDP-DG(18:1(11Z)/18:2(9Z,12Z)) + Glycerol 3-phosphate => Cytidine monophosphate + PGP(18:1(11Z)/18:2(9Z,12Z)); enzyme: CDP-diacylglycerol--glycerol-3-phosphate 3-phosphatidyltransferase (pgs-1); EC 2.7.8.5
7. PGP(18:1(11Z)/18:2(9Z,12Z)) + Water => PG(18:1(11Z)/18:2(9Z,12Z)) + Phosphate; enzyme: Uncharacterized protein (F13D11.3)
8. CDP-DG(20:3(5Z,8Z,11Z)/20:3(8Z,11Z,14Z)) + PG(18:1(11Z)/18:2(9Z,12Z)) => Cytidine monophosphate + CL(18:1(11Z)/18:2(9Z,12Z)/20:3(5Z,8Z,11Z)/20:3(8Z,11Z,14Z)); enzyme: Probable cardiolipin synthase (CMP-forming) (crls-1)

Linked pathways:
Glycolysis via Dihydroxyacetone phosphate